halo_metacycmodel_50 (Halo-GEM): oleate biosynthesis IV (anaerobic)
Organism: an organism that the file does not name
4 reactions and 2 genes.

1. (7Z)-3-oxo-hexadec-7-enoyl-[acp] reductase (RXN-16622), EC 1.1.1.100
   7Z-3-oxo-hexadec-7-enoyl-ACPs + NADPH + H+ => 3R-7Z-3-hydroxy-hexadec-7-enoyl-ACPs + NADP+  (system)
   Genes: g0091

2. (9Z)-3-oxo-octadec-9-enoyl-[acp] reductase (RXN-16626), EC 1.1.1.100
   9Z-3-oxo-octadec-9-enoyl-ACPs + NADPH + H+ => 3R-9Z-3-hydroxy-octadec-9-enoyl-ACPs + NADP+  (system)
   Genes: g0091

3. (5Z)-3-oxo-tetradec-5-enoyl-[acyl-carrier-protein] reductase (RXN-16616), EC 1.1.1.100
   5Z-3-oxo-tetradec-5-enoyl-ACPs + NADPH + H+ => 3R-5Z-3-hydroxy-tetradec-5-enoyl-ACPs + NADP+  (system)
   Genes: g0091

4. (3R)-3-hydroxydodecanoyl dehydratase;(R)-3-hydroxydodecanoyl-[acp] dehydratase;(3R)-3-hydroxydodecanoyl-[acyl-carrier protein] dehydratase;(R)3-hydroxydodecanoyl-[acp]-[acyl-carrier protein]hydro-lyase (trans-dodeca-2-enoyl-[acyl-carrier-protein]-forming) (RXN-9533), EC 2.3.1.86, 2.3.1.85, 4.2.1.59
   D-3-Hydroxydodecanoyl-[acp] => (2E)-Dodecenoyl-[acp] + H2O  (system)
   Genes: g2471